Pseudomonas_E_qingdaonensis_S29_bc29_testmultiplegenomes (TheMEMOLab/SalmonMicrobialGenomeAtlas_SMGA): Thiamine metabolism
Organism: an organism or community that the file does not name
8 reactions and 10 genes.
The model file names no subsystems; reactions are grouped by the subsystem or pathway that their identifiers have in BiGG, VMH, KEGG or MetaCyc, so a group may be only a fragment of its pathway.

1. ATP thiamin phosphate phosphotransferase, EC 2.7.4.16
   ATP + H+ + Thiamin monophosphate → ADP + Thiamine diphosphate  (cytosol)
   Genes: Pseudomonas_E_qingdaonensis_S29_bc29__testmultiplegenomes.RAST.CDS.5590 or Pseudomonas_E_qingdaonensis_S29_bc29__testmultiplegenomes.RAST.CDS.5589

2. ATP thiamine diphosphotransferase, EC 2.7.6.2
   ATP + Thiamin → H+ + Thiamine diphosphate + AMP  (cytosol)
   Genes: unknown gene

3. Thiamin hydrolase, EC 3.5.99.2
   H2O + Thiamin → H+ + 4-Amino-5-hydroxymethyl-2-methylpyrimidine + 4-Methyl-5-(2-hydroxyethyl)-thiazole  (cytosol)
   Genes: (Pseudomonas_E_qingdaonensis_S29_bc29__testmultiplegenomes.RAST.CDS.1878 or Pseudomonas_E_qingdaonensis_S29_bc29__testmultiplegenomes.RAST.CDS.1877) or Pseudomonas_E_qingdaonensis_S29_bc29__testmultiplegenomes.RAST.CDS.1879

4. ATP 4 amino 5 hydroxymethyl 2 methylpyrimidine 5 phosphotransferase, EC 2.7.1.49
   ATP + 4-Amino-5-hydroxymethyl-2-methylpyrimidine → H+ + ADP + 4-Amino-2-methyl-5-phosphomethylpyrimidine  (cytosol)
   Genes: Pseudomonas_E_qingdaonensis_S29_bc29__testmultiplegenomes.RAST.CDS.5700

5. ATP 4 amino 2 methyl 5 phosphomethylpyrimidine phosphotransferase, EC 2.7.4.7
   ATP + H+ + 4-Amino-2-methyl-5-phosphomethylpyrimidine → ADP + 2-Methyl-4-amino-5-hydroxymethylpyrimidine diphosphate  (cytosol)
   Genes: Pseudomonas_E_qingdaonensis_S29_bc29__testmultiplegenomes.RAST.CDS.5700

6. thiC gene name, EC 4.1.99.17
   S-Adenosyl-L-methionine + 5-amino-1-(5-phospho-D-ribosyl)imidazole ⇌ H+ + L-Methionine + Formate + 4-Amino-2-methyl-5-phosphomethylpyrimidine + 5'-Deoxyadenosine + Carbon monoxide  (cytosol)
   Genes: Pseudomonas_E_qingdaonensis_S29_bc29__testmultiplegenomes.RAST.CDS.4223 or Pseudomonas_E_qingdaonensis_S29_bc29__testmultiplegenomes.RAST.CDS.4222

7. 1 Deoxy D xylulose 5 phosphate pyruvate lyase carboxylating, EC 2.2.1.7
   H+ + Pyruvate + Glyceraldehyde 3-phosphate → CO2 + 1-deoxy-D-xylulose 5-phosphate  (cytosol)
   Genes: Pseudomonas_E_qingdaonensis_S29_bc29__testmultiplegenomes.RAST.CDS.5596

8. glycine oxidase, EC 1.4.3.19
   O2 + Glycine → Hydrogen peroxide + imogly  (cytosol)
   Genes: Pseudomonas_E_qingdaonensis_S29_bc29__testmultiplegenomes.RAST.CDS.5865

Genes: Pseudomonas_E_qingdaonensis_S29_bc29__testmultiplegenomes.RAST.CDS.5590, Pseudomonas_E_qingdaonensis_S29_bc29__testmultiplegenomes.RAST.CDS.5589, Pseudomonas_E_qingdaonensis_S29_bc29__testmultiplegenomes.RAST.CDS.1878, Pseudomonas_E_qingdaonensis_S29_bc29__testmultiplegenomes.RAST.CDS.1877, Pseudomonas_E_qingdaonensis_S29_bc29__testmultiplegenomes.RAST.CDS.1879, Pseudomonas_E_qingdaonensis_S29_bc29__testmultiplegenomes.RAST.CDS.5700, Pseudomonas_E_qingdaonensis_S29_bc29__testmultiplegenomes.RAST.CDS.5596, Pseudomonas_E_qingdaonensis_S29_bc29__testmultiplegenomes.RAST.CDS.4223, Pseudomonas_E_qingdaonensis_S29_bc29__testmultiplegenomes.RAST.CDS.4222, Pseudomonas_E_qingdaonensis_S29_bc29__testmultiplegenomes.RAST.CDS.5865